Phenylpropanoid biosynthesis in Arcobacter butzleri (strain RM4018)
Subsystem of Path2Models BMID000000140660, a genome-scale metabolic model of Arcobacter butzleri (strain RM4018). It holds 3 reactions and 1 gene.
The model assigns no subsystems; reactions are grouped by the KEGG pathway of their KEGG reaction, so a group may be only a fragment of its pathway. Arrows are two-way because the pipeline did not curate directions.

- 4-hydroxycinnamyl alcohol ⇌ p-hydroxyphenyl lignin in the intracellular. Donor:hydrogen-peroxide oxidoreductase (EC 1.11.1.21, 1.11.1.7), encoded by katG [Abu_1548]. KEGG R04007.
- coniferol ⇌ guaiacyl lignin in the intracellular. Donor:hydrogen-peroxide oxidoreductase (EC 1.11.1.21, 1.11.1.7), encoded by katG [Abu_1548]. KEGG R02596.
- sinapyl alcohol ⇌ syringal lignin in the intracellular. Donor:hydrogen-peroxide oxidoreductase (EC 1.11.1.21, 1.11.1.7), encoded by katG [Abu_1548]. KEGG R03919.